fatty acid beta-oxidation II (peroxisome) in Brevundimonas vesicularis
Subsystem of 41276.4 (emmamglass/ProbioticsAndWomensHealth), a genome-scale metabolic model of Brevundimonas vesicularis. It holds 3 reactions and 11 genes.
The model file names no subsystems; reactions are grouped by the subsystem or pathway that their identifiers have in BiGG, VMH, KEGG or MetaCyc, so a group may be only a fragment of its pathway.
Identifiers like fre:Franean1_4497 are KEGG genes, often of other species, which seem to stand in for this genome's matching genes.

- Myristoyl-CoA + O2 → H2O2 + (2E)-Tetradecenoyl-CoA in the cytosol. Acyl-Coa Oxidase (EC 1.3.3.6), encoded by fre:Franean1_4497 or rpa:RPA0816 or brg:A4249_06525 or rpa:RPA4799 or bvc:CEP68_11765 or bvc:CEP68_05020 or rpa:RPA4798 or cmb:CSW64_18540 or bvc:CEP68_15790.
- Palmitoyl-CoA + O2 → (2E)-Hexadecenoyl-CoA + H2O2 in the cytosol. Acyl-Coa Oxidase (EC 1.3.3.6), encoded by fre:Franean1_4497 or rpa:RPA0816 or brg:A4249_06525 or rpa:RPA4799 or bvc:CEP68_11765 or bvc:CEP68_05020 or rpa:RPA4798 or cmb:CSW64_18540 or bvc:CEP68_15790.
- Hexanoyl-CoA + O2 → (2E)-Hexenoyl-CoA + H2O2 in the cytosol. Acyl-Coa Oxidase (EC 1.3.3.6), encoded by fre:Franean1_4497 or fnu:FN1424 or rpa:RPA0816 or brg:A4249_06525 or bmb:BruAb1_1314 or rpa:RPA4799 or bvc:CEP68_11765 or bvc:CEP68_05020 or rpa:RPA4798 or cmb:CSW64_18540 or bvc:CEP68_15790.

Genes: fre:Franean1_4497, rpa:RPA0816, brg:A4249_06525, rpa:RPA4799, bvc:CEP68_11765, bvc:CEP68_05020, rpa:RPA4798, cmb:CSW64_18540, bvc:CEP68_15790, fnu:FN1424, bmb:BruAb1_1314